A KEGG organism pathway
Organism: Neorhizobium sp. NCHU2750 (Prokaryotes > Bacteria > Alphaproteobacteria > Neorhizobium)
The steps and any description are KEGG's general ones. This genome's genes are matched to them by orthology.

Reaction sequence 1:
1) Pyruvate => (S)-2-Acetolactate. (S)-2-Acetolactate + CO2 <=> 2 Pyruvate (R00226, EC 2.2.1.6). Catalysed by acetolactate synthase I/II/III large subunit: ilvI (NCHU2750_20520), iivG (NCHU2750_21650), NCHU2750_30730, NCHU2750_44630, NCHU2750_45420; acetolactate synthase I/III small subunit: ilvH (NCHU2750_20510).
2) (S)-2-Acetolactate <=> 3-Hydroxy-3-methyl-2-oxobutanoic acid (R05071, EC 1.1.1.86). Catalysed by ketol-acid reductoisomerase: ilvC (NCHU2750_18300).
3) 3-Hydroxy-3-methyl-2-oxobutanoic acid => (R)-2,3-Dihydroxy-3-methylbutanoate. (R)-2,3-Dihydroxy-3-methylbutanoate + NADP+ <=> 3-Hydroxy-3-methyl-2-oxobutanoic acid + NADPH + H+ (R04440, EC 1.1.1.86). Catalysed by ketol-acid reductoisomerase: ilvC.
- Alternative to steps 2-3: (S)-2-Acetolactate => (R)-2,3-Dihydroxy-3-methylbutanoate. (R)-2,3-Dihydroxy-3-methylbutanoate + NADP+ <=> (S)-2-Acetolactate + NADPH + H+ (R04439, EC 1.1.1.86). Catalysed by ketol-acid reductoisomerase: ilvC.
4) (R)-2,3-Dihydroxy-3-methylbutanoate => 3-Methyl-2-oxobutanoic acid. (R)-2,3-Dihydroxy-3-methylbutanoate <=> 3-Methyl-2-oxobutanoic acid + H2O (R04441, EC 4.2.1.9). Catalysed by dihydroxy-acid dehydratase: ilvD (NCHU2750_14050).
5) 3-Methyl-2-oxobutanoic acid <=> L-Valine. L-Valine + 2-Oxoglutarate <=> 3-Methyl-2-oxobutanoic acid + L-Glutamate (R01214, EC 2.6.1.42). Catalysed by branched-chain amino acid aminotransferase: ilvE (NCHU2750_07220), ilvE (NCHU2750_50800).
6) New starting compound: 2-Oxobutanoate => (S)-2-Aceto-2-hydroxybutanoate. Pyruvate + 2-Oxobutanoate <=> (S)-2-Aceto-2-hydroxybutanoate + CO2 (R08648, EC 2.2.1.6). Catalysed by acetolactate synthase I/II/III large subunit: ilvI, iivG, NCHU2750_30730, NCHU2750_44630, NCHU2750_45420; acetolactate synthase I/III small subunit: ilvH.
7) (S)-2-Aceto-2-hydroxybutanoate <=> (R)-3-Hydroxy-3-methyl-2-oxopentanoate (R05069, EC 1.1.1.86). Catalysed by ketol-acid reductoisomerase: ilvC.
8) (R)-3-Hydroxy-3-methyl-2-oxopentanoate => (R)-2,3-Dihydroxy-3-methylpentanoate. (R)-2,3-Dihydroxy-3-methylpentanoate + NADP+ <=> (R)-3-Hydroxy-3-methyl-2-oxopentanoate + NADPH + H+ (R05068, EC 1.1.1.86). Catalysed by ketol-acid reductoisomerase: ilvC.
9) (R)-2,3-Dihydroxy-3-methylpentanoate => (S)-3-Methyl-2-oxopentanoic acid. (R)-2,3-Dihydroxy-3-methylpentanoate <=> (S)-3-Methyl-2-oxopentanoic acid + H2O (R05070, EC 4.2.1.9). Catalysed by dihydroxy-acid dehydratase: ilvD.
10) (S)-3-Methyl-2-oxopentanoic acid <=> L-Isoleucine. L-Isoleucine + 2-Oxoglutarate <=> (S)-3-Methyl-2-oxopentanoic acid + L-Glutamate (R02199, EC 2.6.1.42). Catalysed by branched-chain amino acid aminotransferase: ilvE.

Reaction sequence 2:
1) L-Aspartate => 4-Phospho-L-aspartate. ATP + L-Aspartate <=> ADP + 4-Phospho-L-aspartate (R00480, EC 2.7.2.4). Catalysed by aspartate kinase: lysC (NCHU2750_32870).
2) 4-Phospho-L-aspartate => L-Aspartate 4-semialdehyde. L-Aspartate 4-semialdehyde + Orthophosphate + NADP+ <=> 4-Phospho-L-aspartate + NADPH + H+ (R02291, EC 1.2.1.11). Catalysed by aspartate-semialdehyde dehydrogenase: asd (NCHU2750_36960).
3) L-Aspartate 4-semialdehyde => (2S,4S)-4-Hydroxy-2,3,4,5-tetrahydrodipicolinate. L-Aspartate 4-semialdehyde + Pyruvate <=> (2S,4S)-4-Hydroxy-2,3,4,5-tetrahydrodipicolinate + H2O (R10147, EC 4.3.3.7). Catalysed by 4-hydroxy-tetrahydrodipicolinate synthase: dapA (NCHU2750_08220), dapA (NCHU2750_09070), dapA (NCHU2750_31530), dapA (NCHU2750_32700), dapA (NCHU2750_42480), dapA (NCHU2750_48600), dapA (NCHU2750_50890).
4) (2S,4S)-4-Hydroxy-2,3,4,5-tetrahydrodipicolinate => 2,3,4,5-Tetrahydrodipicolinate. 2,3,4,5-Tetrahydrodipicolinate + NAD+ + H2O <=> (2S,4S)-4-Hydroxy-2,3,4,5-tetrahydrodipicolinate + NADH + H+ (R04198, EC 1.17.1.8). Catalysed by 4-hydroxy-tetrahydrodipicolinate reductase: dapB (NCHU2750_39320). Alternatively: 2,3,4,5-Tetrahydrodipicolinate + NADP+ + H2O <=> (2S,4S)-4-Hydroxy-2,3,4,5-tetrahydrodipicolinate + NADPH + H+ (R04199, EC 1.17.1.8). Catalysed by 4-hydroxy-tetrahydrodipicolinate reductase: dapB.
5) 2,3,4,5-Tetrahydrodipicolinate => N-Succinyl-2-L-amino-6-oxoheptanedioate. Succinyl-CoA + 2,3,4,5-Tetrahydrodipicolinate + H2O <=> CoA + N-Succinyl-2-L-amino-6-oxoheptanedioate (R04365, EC 2.3.1.117). Catalysed by 2,3,4,5-tetrahydropyridine-2,6-dicarboxylate N-succinyltransferase: dapD (NCHU2750_00610).
6) N-Succinyl-2-L-amino-6-oxoheptanedioate => N-Succinyl-LL-2,6-diaminoheptanedioate. N-Succinyl-LL-2,6-diaminoheptanedioate + 2-Oxoglutarate <=> N-Succinyl-2-L-amino-6-oxoheptanedioate + L-Glutamate (R04475, EC 2.6.1.17). Catalysed by acetylornithine/N-succinyldiaminopimelate aminotransferase: argD (NCHU2750_01030).
7) N-Succinyl-LL-2,6-diaminoheptanedioate => LL-2,6-Diaminoheptanedioate. N-Succinyl-LL-2,6-diaminoheptanedioate + H2O <=> Succinate + LL-2,6-Diaminoheptanedioate (R02734, EC 3.5.1.18). Catalysed by succinyl-diaminopimelate desuccinylase: dapE (NCHU2750_00600), dapE (NCHU2750_48700).
8) LL-2,6-Diaminoheptanedioate <=> meso-2,6-Diaminoheptanedioate (R02735, EC 5.1.1.7). Catalysed by diaminopimelate epimerase: dapF (NCHU2750_34850).
9) meso-2,6-Diaminoheptanedioate => L-Lysine. meso-2,6-Diaminoheptanedioate <=> L-Lysine + CO2 (R00451, EC 4.1.1.20). Catalysed by diaminopimelate decarboxylase: lysA (NCHU2750_33390).

Reaction sequence 3 (genes listed for only part of it):
1) L-Aspartate => 4-Phospho-L-aspartate. Reaction R00480 (lysC), as in step 1 of reaction sequence 2.
2) 4-Phospho-L-aspartate => L-Aspartate 4-semialdehyde. Reaction R02291 (asd), as in step 2 of reaction sequence 2.
3) L-Aspartate 4-semialdehyde => L-Homoserine. L-Homoserine + NAD+ <=> L-Aspartate 4-semialdehyde + NADH + H+ (R01773, EC 1.1.1.3). Catalysed by homoserine dehydrogenase: hom (NCHU2750_15610). Alternatively: L-Homoserine + NADP+ <=> L-Aspartate 4-semialdehyde + NADPH + H+ (R01775, EC 1.1.1.3). Catalysed by homoserine dehydrogenase: hom.
4) L-Homoserine => O-Succinyl-L-homoserine. Succinyl-CoA + L-Homoserine <=> CoA + O-Succinyl-L-homoserine (R01777, EC 2.3.1.46). Catalysed by homoserine O-succinyltransferase/O-acetyltransferase: metA (NCHU2750_35190).
5) O-Succinyl-L-homoserine => L-Cystathionine. O-Succinyl-L-homoserine + L-Cysteine <=> L-Cystathionine + Succinate (R03260, EC 2.5.1.48). Catalysed by cystathionine gamma-synthase: metB (NCHU2750_43550), metB (NCHU2750_49230).
6) From the product of step 3: L-Homoserine => O-Phospho-L-homoserine. ATP + L-Homoserine <=> ADP + O-Phospho-L-homoserine (R01771, EC 2.7.1.39). Catalysed by homoserine kinase type II: thrB (NCHU2750_05180).
7) O-Phospho-L-homoserine => L-Cystathionine. Reaction R13363. No gene is listed for this step.
8) L-Cystathionine => L-Homocysteine. L-Cystathionine + H2O <=> L-Homocysteine + Ammonia + Pyruvate (R01286, EC 4.4.1.13). Catalysed by cysteine-S-conjugate beta-lyase: metC (NCHU2750_20340).
9) L-Homocysteine => L-Methionine. 5-Methyltetrahydrofolate + L-Homocysteine <=> Tetrahydrofolate + L-Methionine (R00946, EC 2.1.1.13). Catalysed by 5-methyltetrahydrofolate--homocysteine methyltransferase: metH (NCHU2750_15770), metH (NCHU2750_15870), metH (NCHU2750_21780).

Reaction sequence 4:
1) 5-Phospho-alpha-D-ribose 1-diphosphate => 1-(5-Phospho-D-ribosyl)-ATP. 1-(5-Phospho-D-ribosyl)-ATP + Diphosphate <=> ATP + 5-Phospho-alpha-D-ribose 1-diphosphate (R01071, EC 2.4.2.17). Catalysed by ATP phosphoribosyltransferase: hisG (NCHU2750_03760); ATP phosphoribosyltransferase regulatory subunit: hisZ (NCHU2750_03750).
2) 1-(5-Phospho-D-ribosyl)-ATP => Phosphoribosyl-AMP. 1-(5-Phospho-D-ribosyl)-ATP + H2O <=> Phosphoribosyl-AMP + Diphosphate (R04035, EC 3.6.1.31). Catalysed by phosphoribosyl-ATP pyrophosphohydrolase: hisE (NCHU2750_37620).
3) Phosphoribosyl-AMP => 5-(5-Phospho-D-ribosylaminoformimino)-1-(5-phosphoribosyl)-imidazole-4-carboxamide. Phosphoribosyl-AMP + H2O <=> 5-(5-Phospho-D-ribosylaminoformimino)-1-(5-phosphoribosyl)-imidazole-4-carboxamide (R04037, EC 3.5.4.19). Catalysed by phosphoribosyl-AMP cyclohydrolase: hisI (NCHU2750_19240).
4) 5-(5-Phospho-D-ribosylaminoformimino)-1-(5-phosphoribosyl)-imidazole-4-carboxamide <=> N-(5'-Phospho-D-1'-ribulosylformimino)-5-amino-1-(5''-phospho-D-ribosyl)-4-imidazolecarboxamide (R04640, EC 5.3.1.16). Catalysed by phosphoribosylformimino-5-aminoimidazole carboxamide ribotide isomerase: hisA (NCHU2750_37650).
5) N-(5'-Phospho-D-1'-ribulosylformimino)-5-amino-1-(5''-phospho-D-ribosyl)-4-imidazolecarboxamide => D-erythro-1-(Imidazol-4-yl)glycerol 3-phosphate. N-(5'-Phospho-D-1'-ribulosylformimino)-5-amino-1-(5''-phospho-D-ribosyl)-4-imidazolecarboxamide + L-Glutamine <=> D-erythro-1-(Imidazol-4-yl)glycerol 3-phosphate + 1-(5'-Phosphoribosyl)-5-amino-4-imidazolecarboxamide + L-Glutamate (R04558, EC 4.3.2.10). Catalysed by imidazole glycerol-phosphate synthase subunit HisF: hisF (NCHU2750_37630); imidazole glycerol-phosphate synthase subunit HisH: hisH (NCHU2750_37660).
6) D-erythro-1-(Imidazol-4-yl)glycerol 3-phosphate => 3-(Imidazol-4-yl)-2-oxopropyl phosphate. D-erythro-1-(Imidazol-4-yl)glycerol 3-phosphate <=> 3-(Imidazol-4-yl)-2-oxopropyl phosphate + H2O (R03457, EC 4.2.1.19). Catalysed by imidazoleglycerol-phosphate dehydratase: hisB (NCHU2750_37680).
7) 3-(Imidazol-4-yl)-2-oxopropyl phosphate => L-Histidinol phosphate. L-Histidinol phosphate + 2-Oxoglutarate <=> 3-(Imidazol-4-yl)-2-oxopropyl phosphate + L-Glutamate (R03243, EC 2.6.1.9). Catalysed by histidinol-phosphate aminotransferase: hisC (NCHU2750_08970), hisC (NCHU2750_33530), hisC (NCHU2750_44000).
8) L-Histidinol phosphate => L-Histidinol. L-Histidinol phosphate + H2O <=> L-Histidinol + Orthophosphate (R03013, EC 3.1.3.15). Catalysed by histidinol-phosphatase: NCHU2750_27850.
9) L-Histidinol => L-Histidinal. L-Histidinol + NAD+ <=> L-Histidinal + NADH + H+ (R03012, EC 1.1.1.23). Catalysed by histidinol dehydrogenase: hisD (NCHU2750_02210).
10) L-Histidinal => L-Histidine. L-Histidinal + H2O + NAD+ <=> L-Histidine + NADH + H+ (R01163, EC 1.1.1.23). Catalysed by histidinol dehydrogenase: hisD.

Reaction sequence 5:
1) Phosphoenolpyruvate + D-Erythrose 4-phosphate => 2-Dehydro-3-deoxy-D-arabino-heptonate 7-phosphate. Phosphoenolpyruvate + D-Erythrose 4-phosphate + H2O <=> 2-Dehydro-3-deoxy-D-arabino-heptonate 7-phosphate + Orthophosphate (R01826, EC 2.5.1.54). Catalysed by 3-deoxy-7-phosphoheptulonate synthase: NCHU2750_17170.
2) 2-Dehydro-3-deoxy-D-arabino-heptonate 7-phosphate => 3-Dehydroquinate. 2-Dehydro-3-deoxy-D-arabino-heptonate 7-phosphate <=> 3-Dehydroquinate + Orthophosphate (R03083, EC 4.2.3.4). Catalysed by 3-dehydroquinate synthase: aroB (NCHU2750_33680).
3) 3-Dehydroquinate => 3-Dehydroshikimate. 3-Dehydroquinate <=> 3-Dehydroshikimate + H2O (R03084, EC 4.2.1.10). Catalysed by 3-dehydroquinate dehydratase II: aroQ (NCHU2750_13460).
4) 3-Dehydroshikimate => Shikimate. Shikimate + NADP+ <=> 3-Dehydroshikimate + NADPH + H+ (R02413, EC 1.1.1.25). Catalysed by shikimate dehydrogenase: aroE (NCHU2750_37260).
5) Shikimate => Shikimate 3-phosphate. ATP + Shikimate <=> ADP + Shikimate 3-phosphate (R02412, EC 2.7.1.71). Catalysed by shikimate kinase: aroK (NCHU2750_33690).
6) Shikimate 3-phosphate => 5-O-(1-Carboxyvinyl)-3-phosphoshikimate. Phosphoenolpyruvate + Shikimate 3-phosphate <=> Orthophosphate + 5-O-(1-Carboxyvinyl)-3-phosphoshikimate (R03460, EC 2.5.1.19). Catalysed by 3-phosphoshikimate 1-carboxyvinyltransferase: aroA (NCHU2750_38640).
7) 5-O-(1-Carboxyvinyl)-3-phosphoshikimate => Chorismate. 5-O-(1-Carboxyvinyl)-3-phosphoshikimate <=> Chorismate + Orthophosphate (R01714, EC 4.2.3.5). Catalysed by chorismate synthase: aroC (NCHU2750_04950).

Reaction sequence 6:
1) Chorismate => Anthranilate. Chorismate + Ammonia <=> Anthranilate + Pyruvate + H2O (R00985, EC 4.1.3.27). Catalysed by anthranilate synthase: trpE(G) (NCHU2750_23840). Alternatively: Chorismate + L-Glutamine <=> Anthranilate + Pyruvate + L-Glutamate (R00986, EC 4.1.3.27). Catalysed by anthranilate synthase: trpE(G).
2) Anthranilate => N-(5-Phospho-D-ribosyl)anthranilate. N-(5-Phospho-D-ribosyl)anthranilate + Diphosphate <=> Anthranilate + 5-Phospho-alpha-D-ribose 1-diphosphate (R01073, EC 2.4.2.18). Catalysed by anthranilate phosphoribosyltransferase: trpD (NCHU2750_18960).
3) N-(5-Phospho-D-ribosyl)anthranilate <=> 1-(2-Carboxyphenylamino)-1-deoxy-D-ribulose 5-phosphate (R03509, EC 5.3.1.24). Catalysed by phosphoribosylanthranilate isomerase: trpF (NCHU2750_37410).
4) 1-(2-Carboxyphenylamino)-1-deoxy-D-ribulose 5-phosphate => Indoleglycerol phosphate. 1-(2-Carboxyphenylamino)-1-deoxy-D-ribulose 5-phosphate <=> Indoleglycerol phosphate + CO2 + H2O (R03508, EC 4.1.1.48). Catalysed by indole-3-glycerol phosphate synthase: trpC (NCHU2750_18970).
5) Indoleglycerol phosphate => L-Tryptophan. L-Serine + Indoleglycerol phosphate <=> L-Tryptophan + D-Glyceraldehyde 3-phosphate + H2O (R02722, EC 4.2.1.20). Catalysed by tryptophan synthase alpha chain: trpA (NCHU2750_37430); tryptophan synthase beta chain: trpB (NCHU2750_37420).

Reaction sequence 7:
1) L-Glutamate => N-Acetyl-L-glutamate. Acetyl-CoA + L-Glutamate <=> CoA + N-Acetyl-L-glutamate (R00259, EC 2.3.1.1). Catalysed by glutamate N-acetyltransferase / amino-acid N-acetyltransferase: argJ (NCHU2750_33020).
2) N-Acetyl-L-glutamate => N-Acetyl-L-glutamate 5-phosphate. ATP + N-Acetyl-L-glutamate <=> ADP + N-Acetyl-L-glutamate 5-phosphate (R02649, EC 2.7.2.8). Catalysed by acetylglutamate kinase: argB (NCHU2750_00660).
3) N-Acetyl-L-glutamate 5-phosphate => N-Acetyl-L-glutamate 5-semialdehyde. N-Acetyl-L-glutamate 5-semialdehyde + Orthophosphate + NADP+ <=> N-Acetyl-L-glutamate 5-phosphate + NADPH + H+ (R03443, EC 1.2.1.38). Catalysed by N-acetyl-gamma-glutamyl-phosphate reductase: argC (NCHU2750_11250).
4) N-Acetyl-L-glutamate 5-semialdehyde => N-Acetylornithine. N-Acetylornithine + 2-Oxoglutarate <=> N-Acetyl-L-glutamate 5-semialdehyde + L-Glutamate (R02283, EC 2.6.1.11). Catalysed by acetylornithine/N-succinyldiaminopimelate aminotransferase: argD.
5) N-Acetylornithine => L-Ornithine. N-Acetylornithine + H2O <=> Acetate + L-Ornithine (R00669, EC 3.5.1.16). Catalysed by acetylornithine deacetylase: argE (NCHU2750_41270), argE (NCHU2750_48750), argE (NCHU2750_54370). Alternatively: N-Acetylornithine + L-Glutamate <=> L-Ornithine + N-Acetyl-L-glutamate (R02282, EC 2.3.1.35). Catalysed by glutamate N-acetyltransferase / amino-acid N-acetyltransferase: argJ.

Reaction sequence 8:
1) Glycerone phosphate <=> D-Glyceraldehyde 3-phosphate. D-Glyceraldehyde 3-phosphate <=> Glycerone phosphate (R01015, EC 5.3.1.1). Catalysed by triosephosphate isomerase (TIM): tpiA (NCHU2750_19040).
2) D-Glyceraldehyde 3-phosphate <=> 3-Phospho-D-glyceroyl phosphate. D-Glyceraldehyde 3-phosphate + Orthophosphate + NAD+ <=> 3-Phospho-D-glyceroyl phosphate + NADH + H+ (R01061, EC 1.2.1.12). Catalysed by glyceraldehyde 3-phosphate dehydrogenase (phosphorylating): gapA (NCHU2750_27120).
3) 3-Phospho-D-glyceroyl phosphate <=> 3-Phospho-D-glycerate. ATP + 3-Phospho-D-glycerate <=> ADP + 3-Phospho-D-glyceroyl phosphate (R01512, EC 2.7.2.3). Catalysed by phosphoglycerate kinase: pgk (NCHU2750_27190).
4) 3-Phospho-D-glycerate <=> 2-Phospho-D-glycerate. 2-Phospho-D-glycerate <=> 3-Phospho-D-glycerate (R01518, EC 5.4.2.11). Catalysed by 2,3-bisphosphoglycerate-dependent phosphoglycerate mutase: NCHU2750_39310.
5) 2-Phospho-D-glycerate <=> Phosphoenolpyruvate. 2-Phospho-D-glycerate <=> Phosphoenolpyruvate + H2O (R00658, EC 4.2.1.11). Catalysed by enolase 1/2/3: eno (NCHU2750_19990).
6) Phosphoenolpyruvate => Pyruvate. ATP + Pyruvate <=> ADP + Phosphoenolpyruvate (R00200, EC 2.7.1.40). Catalysed by pyruvate kinase: pykA (NCHU2750_27450).

Reaction sequence 9:
1) D-Fructose 6-phosphate + D-Glyceraldehyde 3-phosphate <=> D-Erythrose 4-phosphate + D-Xylulose 5-phosphate (R01067, EC 2.2.1.1). Catalysed by transketolase: NCHU2750_27110, NCHU2750_53330.
2) D-Erythrose 4-phosphate + D-Fructose 6-phosphate <=> Sedoheptulose 7-phosphate + D-Glyceraldehyde 3-phosphate. Sedoheptulose 7-phosphate + D-Glyceraldehyde 3-phosphate <=> D-Erythrose 4-phosphate + D-Fructose 6-phosphate (R08575, EC 2.2.1.2). Catalysed by transaldolase: NCHU2750_29550.
3) Sedoheptulose 7-phosphate + D-Glyceraldehyde 3-phosphate <=> D-Ribose 5-phosphate + D-Xylulose 5-phosphate (R01641, EC 2.2.1.1). Catalysed by transketolase: NCHU2750_27110, NCHU2750_53330.
4) D-Xylulose 5-phosphate <=> D-Ribulose 5-phosphate. D-Ribulose 5-phosphate <=> D-Xylulose 5-phosphate (R01529, EC 5.1.3.1). Catalysed by ribulose-phosphate 3-epimerase: rpe (NCHU2750_18550).
5) D-Ribulose 5-phosphate <=> D-Ribose 5-phosphate. D-Ribose 5-phosphate <=> D-Ribulose 5-phosphate (R01056, EC 5.3.1.6). Catalysed by ribose 5-phosphate isomerase A: rpiA (NCHU2750_17130).

Reaction sequence 10:
1) 3-Phospho-D-glycerate <=> 3-Phosphonooxypyruvate. 3-Phospho-D-glycerate + NAD+ <=> 3-Phosphonooxypyruvate + NADH + H+ (R01513, EC 1.1.1.95). Catalysed by D-3-phosphoglycerate dehydrogenase / 2-oxoglutarate reductase: serA (NCHU2750_26690), serA (NCHU2750_43090), serA (NCHU2750_48590), serA (NCHU2750_50520).
2) 3-Phosphonooxypyruvate <=> O-Phospho-L-serine. O-Phospho-L-serine + 2-Oxoglutarate <=> 3-Phosphonooxypyruvate + L-Glutamate (R04173, EC 2.6.1.52). Catalysed by phosphoserine aminotransferase: serC (NCHU2750_26700).
3) O-Phospho-L-serine => L-Serine. O-Phospho-L-serine + H2O <=> L-Serine + Orthophosphate (R00582, EC 3.1.3.3). Catalysed by phosphoserine phosphatase: serB (NCHU2750_20550).

Reaction sequence 11:
1) Oxaloacetate + Acetyl-CoA => Citrate. Citrate + CoA <=> Acetyl-CoA + H2O + Oxaloacetate (R00351, EC 2.3.3.1). Catalysed by citrate synthase: gltA (NCHU2750_20040).
2) Citrate => Isocitrate. Citrate <=> cis-Aconitate + H2O (R01325, EC 4.2.1.3). Catalysed by aconitate hydratase: acnA (NCHU2750_34740); aconitate hydratase 2 / 2-methylisocitrate dehydratase: acnB (NCHU2750_43220). Then: Isocitrate <=> cis-Aconitate + H2O (R01900, EC 4.2.1.3). Catalysed by aconitate hydratase: acnA; aconitate hydratase 2 / 2-methylisocitrate dehydratase: acnB. Alternatively: Citrate <=> Isocitrate (R01324, EC 4.2.1.3). Catalysed by aconitate hydratase: acnA; aconitate hydratase 2 / 2-methylisocitrate dehydratase: acnB.
3) Isocitrate => 2-Oxoglutarate. Isocitrate + NADP+ <=> Oxalosuccinate + NADPH + H+ (R01899, EC 1.1.1.42). Catalysed by isocitrate dehydrogenase: icdA (NCHU2750_14930). Then: Oxalosuccinate <=> 2-Oxoglutarate + CO2 (R00268, EC 1.1.1.42). Catalysed by isocitrate dehydrogenase: icdA. Alternatively: Isocitrate + NADP+ <=> 2-Oxoglutarate + CO2 + NADPH + H+ (R00267, EC 1.1.1.42). Catalysed by isocitrate dehydrogenase: icdA.

Reaction sequence 12:
1) L-Glutamate => L-Glutamyl 5-phosphate. ATP + L-Glutamate <=> ADP + L-Glutamyl 5-phosphate (R00239, EC 2.7.2.11). Catalysed by glutamate 5-kinase: proB (NCHU2750_36740).
2) L-Glutamyl 5-phosphate => L-Glutamate 5-semialdehyde. L-Glutamate 5-semialdehyde + Orthophosphate + NADP+ <=> L-Glutamyl 5-phosphate + NADPH + H+ (R03313, EC 1.2.1.41). Catalysed by glutamate-5-semialdehyde dehydrogenase: proA (NCHU2750_36750).
3) L-Glutamate 5-semialdehyde => (S)-1-Pyrroline-5-carboxylate. L-Glutamate 5-semialdehyde <=> (S)-1-Pyrroline-5-carboxylate + H2O (R03314). Non-enzymatic.
4) (S)-1-Pyrroline-5-carboxylate => L-Proline. L-Proline + NADP+ <=> (S)-1-Pyrroline-5-carboxylate + NADPH + H+ (R01251, EC 1.5.1.2). Catalysed by pyrroline-5-carboxylate reductase: proC (NCHU2750_22710), proC (NCHU2750_48360).

Reaction sequence 13:
1) Carbamoyl phosphate + L-Ornithine => L-Citrulline. Carbamoyl phosphate + L-Ornithine <=> Orthophosphate + L-Citrulline (R01398, EC 2.1.3.3). Catalysed by ornithine carbamoyltransferase: argF (NCHU2750_01040).
2) L-Citrulline + L-Aspartate => N-(L-Arginino)succinate. ATP + L-Citrulline + L-Aspartate <=> AMP + Diphosphate + N-(L-Arginino)succinate (R01954, EC 6.3.4.5). Catalysed by argininosuccinate synthase: argG (NCHU2750_34540).
3) N-(L-Arginino)succinate => L-Arginine + Fumarate. N-(L-Arginino)succinate <=> Fumarate + L-Arginine (R01086, EC 4.3.2.1). Catalysed by argininosuccinate lyase: argH (NCHU2750_33370), argH (NCHU2750_45390).

Reaction sequence 14:
1) L-Serine => O-Acetyl-L-serine. L-Serine + Acetyl-CoA <=> O-Acetyl-L-serine + CoA (R00586, EC 2.3.1.30). Catalysed by serine O-acetyltransferase: cysE (NCHU2750_20300).
2) O-Acetyl-L-serine + Hydrogen sulfide => L-Cysteine. O-Acetyl-L-serine + Hydrogen sulfide <=> L-Cysteine + Acetate (R00897, EC 2.5.1.47). Catalysed by cysteine synthase: cysK (NCHU2750_14530), cysK (NCHU2750_40920).

Reaction sequence 15:
1) Chorismate <=> Prephenate (R01715, EC 5.4.99.5). Catalysed by chorismate mutase: tyrA1 (NCHU2750_34920).
2) Prephenate => Phenylpyruvate. Prephenate <=> Phenylpyruvate + H2O + CO2 (R01373, EC 4.2.1.51, 4.2.1.91). Catalysed by cyclohexadienyl dehydratase: pheC (NCHU2750_06930); prephenate dehydratase: pheA (NCHU2750_38870).
3) Phenylpyruvate => L-Phenylalanine. L-Phenylalanine + 2-Oxoglutarate <=> Phenylpyruvate + L-Glutamate (R00694, EC 2.6.1.1, 2.6.1.9). Catalysed by aspartate aminotransferase: aatA (NCHU2750_22600), aatA (NCHU2750_43690), NCHU2750_47130; histidinol-phosphate aminotransferase: hisC.

Reaction sequence 16 (genes listed for only part of it):
1) Pyruvate => (R)-2-Methylmalate. Reaction R07399. No gene is listed for this step.
2) (R)-2-Methylmalate => 2-Methylmaleate. (R)-2-Methylmalate <=> 2-Methylmaleate + H2O (R03896, EC 4.2.1.35). Catalysed by 3-isopropylmalate/(R)-2-methylmalate dehydratase large subunit: leuC (NCHU2750_35030); 3-isopropylmalate/(R)-2-methylmalate dehydratase small subunit: leuD (NCHU2750_36920).
3) 2-Methylmaleate => D-erythro-3-Methylmalate. 2-Methylmaleate + H2O <=> D-erythro-3-Methylmalate (R03898, EC 4.2.1.35). Catalysed by 3-isopropylmalate/(R)-2-methylmalate dehydratase large subunit: leuC; 3-isopropylmalate/(R)-2-methylmalate dehydratase small subunit: leuD.
4) D-erythro-3-Methylmalate => 2-Oxobutanoate. 2-Oxobutanoate + CO2 + NADH + H+ <=> D-erythro-3-Methylmalate + NAD+ (R00994, EC 1.1.1.85). Catalysed by 3-isopropylmalate dehydrogenase: leuB (NCHU2750_36930), leuB (NCHU2750_42790).

Further reactions:
- N-Acetyl-L-citrulline => L-Citrulline. N-Acetyl-L-citrulline + H2O <=> Acetate + L-Citrulline (R09107, EC 3.5.1.16). Catalysed by acetylornithine deacetylase: argE.
- L-Threonine => 2-Oxobutanoate. L-Threonine <=> 2-Oxobutanoate + Ammonia (R00996, EC 4.3.1.19). Catalysed by threonine dehydratase: ilvA (NCHU2750_14340), ilvA (NCHU2750_35560).
- L-Methionine => S-Adenosyl-L-methionine. Orthophosphate + Diphosphate + S-Adenosyl-L-methionine <=> ATP + L-Methionine + H2O (R00177, EC 2.5.1.6). Catalysed by S-adenosylmethionine synthetase: metK (NCHU2750_00480).
- S-Adenosyl-L-homocysteine => S-Ribosyl-L-homocysteine. S-Adenosyl-L-homocysteine + H2O <=> S-Ribosyl-L-homocysteine + Adenine (R00194, EC 3.2.2.9). Catalysed by adenosylhomocysteine nucleosidase: pfs (NCHU2750_40620).
- L-Arginine => L-Ornithine + Urea. L-Arginine + H2O <=> L-Ornithine + Urea (R00551, EC 3.5.3.1). Catalysed by arginase: arcA (NCHU2750_47110), arcA (NCHU2750_55540).
- O-Phospho-L-homoserine => L-Threonine. O-Phospho-L-homoserine + H2O <=> L-Threonine + Orthophosphate (R01466, EC 4.2.3.1). Catalysed by threonine synthase: thrC (NCHU2750_05310).
- D-Fructose 1,6-bisphosphate <=> D-Glyceraldehyde 3-phosphate. D-Fructose 1,6-bisphosphate <=> Glycerone phosphate + D-Glyceraldehyde 3-phosphate (R01068, EC 4.1.2.13). Catalysed by fructose-bisphosphate aldolase, class I: NCHU2750_27200.
- Prephenate => 3-(4-Hydroxyphenyl)pyruvate. Prephenate + NAD+ <=> 3-(4-Hydroxyphenyl)pyruvate + CO2 + NADH + H+ (R01728, EC 1.3.1.12). Catalysed by cyclohexadieny/prephenate dehydrogenase: tyrC (NCHU2750_33520).
- 3-(4-Hydroxyphenyl)pyruvate => L-Tyrosine. L-Tyrosine + 2-Oxoglutarate <=> 3-(4-Hydroxyphenyl)pyruvate + L-Glutamate (R00734, EC 2.6.1.1, 2.6.1.9). Catalysed by aspartate aminotransferase: aatA, NCHU2750_47130; histidinol-phosphate aminotransferase: hisC.
- L-Arogenate => L-Tyrosine. L-Arogenate + NAD+ <=> L-Tyrosine + CO2 + NADH + H+ (R00732, EC 1.3.1.43). Catalysed by cyclohexadieny/prephenate dehydrogenase: tyrC.
- L-Arogenate => L-Phenylalanine. L-Arogenate <=> L-Phenylalanine + H2O + CO2 (R00691, EC 4.2.1.51, 4.2.1.91). Catalysed by cyclohexadienyl dehydratase: pheC; prephenate dehydratase: pheA.
- D-Ribose 5-phosphate => 5-Phospho-alpha-D-ribose 1-diphosphate. ATP + D-Ribose 5-phosphate <=> AMP + 5-Phospho-alpha-D-ribose 1-diphosphate (R01049, EC 2.7.6.1). Catalysed by ribose-phosphate pyrophosphokinase: prsA (NCHU2750_22790).
- Pyruvate => Oxaloacetate. ATP + Pyruvate + HCO3- <=> ADP + Orthophosphate + Oxaloacetate (R00344, EC 6.4.1.1). Catalysed by pyruvate carboxylase: pycA (NCHU2750_35500).
- 3-Methyl-2-oxobutanoic acid => alpha-Isopropylmalate. alpha-Isopropylmalate + CoA <=> Acetyl-CoA + 3-Methyl-2-oxobutanoic acid + H2O (R01213, EC 2.3.3.13). Catalysed by 2-isopropylmalate synthase: leuA (NCHU2750_09710), leuA (NCHU2750_23270).
- alpha-Isopropylmalate => (2R,3S)-3-Isopropylmalate. (2R,3S)-3-Isopropylmalate <=> alpha-Isopropylmalate (R10170, EC 4.2.1.33). Catalysed by 3-isopropylmalate/(R)-2-methylmalate dehydratase large subunit: leuC; 3-isopropylmalate/(R)-2-methylmalate dehydratase small subunit: leuD.
- (2R,3S)-3-Isopropylmalate => 4-Methyl-2-oxopentanoate. (2R,3S)-3-Isopropylmalate + NAD+ <=> 4-Methyl-2-oxopentanoate + CO2 + NADH + H+ (R10052, EC 1.1.1.85). Catalysed by 3-isopropylmalate dehydrogenase: leuB.
- L-Aspartate <=> Oxaloacetate. L-Aspartate + 2-Oxoglutarate <=> Oxaloacetate + L-Glutamate (R00355, EC 2.6.1.1). Catalysed by aspartate aminotransferase: aatA, NCHU2750_47130.
- L-Aspartate => L-Asparagine. ATP + L-Aspartate + L-Glutamine + H2O <=> AMP + Diphosphate + L-Asparagine + L-Glutamate (R00578, EC 6.3.5.4). Catalysed by asparagine synthase (glutamine-hydrolysing): asnB (NCHU2750_30570).
- L-Glutamate => L-Glutamine. ATP + L-Glutamate + Ammonia <=> ADP + Orthophosphate + L-Glutamine (R00253, EC 6.3.1.2). Catalysed by glutamine synthetase: glnA (NCHU2750_03100), glnA (NCHU2750_03380), glnA (NCHU2750_08840), glnA (NCHU2750_11960), glnA (NCHU2750_17570), glnA (NCHU2750_25390).
- L-Glutamine => L-Glutamate. 2 L-Glutamate + NADP+ <=> L-Glutamine + 2-Oxoglutarate + NADPH + H+ (R00114, EC 1.4.1.13). Catalysed by glutamate synthase (NADPH) large chain: gltB (NCHU2750_27790), gltB (NCHU2750_50270); glutamate synthase (NADPH) small chain: gltD (NCHU2750_27770).
- L-Threonine <=> Glycine. L-Threonine <=> Glycine + Acetaldehyde (R00751, EC 4.1.2.48). Catalysed by threonine aldolase: ltaE (NCHU2750_27800), ltaE (NCHU2750_51160).
- Glycine <=> L-Serine. 5,10-Methylenetetrahydrofolate + Glycine + H2O <=> Tetrahydrofolate + L-Serine (R00945, EC 2.1.2.1). Catalysed by glycine hydroxymethyltransferase: glyA (NCHU2750_10970), glyA (NCHU2750_32030), glyA (NCHU2750_51060).
- L-Serine => Pyruvate. L-Serine <=> Pyruvate + Ammonia (R00220, EC 4.3.1.17, 4.3.1.19). Catalysed by L-serine dehydratase: forM (NCHU2750_19350); threonine dehydratase: ilvA.
- L-Ornithine => L-Proline. L-Ornithine <=> L-Proline + Ammonia (R00671, EC 4.3.1.12). Catalysed by ornithine cyclodeaminase: ocd (NCHU2750_47100), ocd (NCHU2750_55520).
- (S)-1-Pyrroline-5-carboxylate => L-Proline. L-Proline + NAD+ <=> (S)-1-Pyrroline-5-carboxylate + NADH + H+ (R01248, EC 1.5.1.2). Catalysed by pyrroline-5-carboxylate reductase: proC.
- O-Phospho-L-serine => L-Cysteine. O-Phospho-L-serine + Hydrogen sulfide <=> L-Cysteine + Orthophosphate (R07274, EC 2.5.1.47). Catalysed by cysteine synthase: cysK.
- L-Histidinol => L-Histidine. L-Histidinol + 2 NAD+ + H2O <=> L-Histidine + 2 NADH + 2 H+ (R01158, EC 1.1.1.23). Catalysed by histidinol dehydrogenase: hisD.
- L-Leucine <=> 4-Methyl-2-oxopentanoate. L-Leucine + 2-Oxoglutarate <=> 4-Methyl-2-oxopentanoate + L-Glutamate (R01090, EC 2.6.1.42). Catalysed by branched-chain amino acid aminotransferase: ilvE.

Name of this pathway: Biosynthesis of amino acids - Neorhizobium sp. NCHU2750
KEGG pathway nen01230
Class: Pathway map

This map presents a modular architecture of the biosynthesis pathways of twenty amino acids, which may be viewed as consisting of the core part and its extensions. The core part is the KEGG module for conversion of three-carbon compounds from glyceraldehyde-3P to pyruvate, together with the pathways around serine and glycine. This KEGG module is the most conserved one in the KEGG MODULE database and is found in almost all the completely sequenced genomes. The extensions are the pathways containing the reaction modules RM001, RM033, RM032, and RM002 for biosynthesis of branched-chain amino acids (left) and basic amino acids (bottom), and the pathways for biosynthesis of histidine and aromatic amino acids (top right). It is interesting to note that the so-called essential amino acids that cannot be synthesized in human and other organisms generally appear in these extensions. Furthermore, the bottom extension of basic amino acids appears to be most divergent containing multiple pathways for lysine biosynthesis and multiple gene sets for arginine biosynthesis.

Modules complete in this genome:
- Valine/isoleucine biosynthesis, pyruvate => valine / 2-oxobutanoate => isoleucine (M00019)
- Serine biosynthesis, glycerate-3P => serine (M00020)
- Cysteine biosynthesis, serine => cysteine (M00021)
- Shikimate pathway, phosphoenolpyruvate + erythrose-4P => chorismate (M00022)
- Tryptophan biosynthesis, chorismate => tryptophan (M00023)
- Histidine biosynthesis, PRPP => histidine (M00026)
- Ornithine biosynthesis, glutamate => ornithine (M00028)
- Citrate cycle, first carbon oxidation, oxaloacetate => 2-oxoglutarate (M00010)
- Glycolysis, core module involving three-carbon compounds (M00002)
- PRPP biosynthesis, ribose-5P => PRPP (M00005)
- Pentose phosphate pathway, non-oxidative phase, fructose-6P => ribose-5P (M00007)
- Proline biosynthesis, glutamate => proline (M00015)
- Lysine biosynthesis, succinyl-DAP pathway, aspartate => lysine (M00016)
- Methionine biosynthesis, aspartate => homoserine => methionine (M00017)
- Threonine biosynthesis, aspartate => homoserine => threonine (M00018)
- Isoleucine biosynthesis, threonine => 2-oxobutanoate => isoleucine (M00570)
- Leucine biosynthesis, 2-oxoisovalerate => 2-oxoisocaproate (M00432)
- Arginine biosynthesis, ornithine => arginine (M00844)
